Pathway: Biosynthesis of amino acids - Phocaeicola coprophilus
KEGG pathway pcop01230
Organism: Phocaeicola coprophilus (Prokaryotes > Bacteria > Bacteroidota > Phocaeicola)
Derived from the reference map by orthology, which does not show that the pathway is active here.
Class: Pathway map

This map presents a modular architecture of the biosynthesis pathways of twenty amino acids, which may be viewed as consisting of the core part and its extensions. The core part is the KEGG module for conversion of three-carbon compounds from glyceraldehyde-3P to pyruvate, together with the pathways around serine and glycine. This KEGG module is the most conserved one in the KEGG MODULE database and is found in almost all the completely sequenced genomes. The extensions are the pathways containing the reaction modules RM001, RM033, RM032, and RM002 for biosynthesis of branched-chain amino acids (left) and basic amino acids (bottom), and the pathways for biosynthesis of histidine and aromatic amino acids (top right). It is interesting to note that the so-called essential amino acids that cannot be synthesized in human and other organisms generally appear in these extensions. Furthermore, the bottom extension of basic amino acids appears to be most divergent containing multiple pathways for lysine biosynthesis and multiple gene sets for arginine biosynthesis.

[Valine/isoleucine biosynthesis, pyruvate => valine / 2-oxobutanoate => isoleucine (module M00019, complete in this genome)]
1) Pyruvate => (S)-2-Acetolactate. (S)-2-Acetolactate + CO2 <=> 2 Pyruvate (R00226, EC 2.2.1.6). Catalysed by acetolactate synthase I/II/III large subunit: ilvB (I6J50_03895); acetolactate synthase I/III small subunit: ilvN (I6J50_03900).
2) (S)-2-Acetolactate <=> 3-Hydroxy-3-methyl-2-oxobutanoic acid (R05071, EC 1.1.1.86). Catalysed by ketol-acid reductoisomerase: ilvC (I6J50_03910).
3) 3-Hydroxy-3-methyl-2-oxobutanoic acid => (R)-2,3-Dihydroxy-3-methylbutanoate. (R)-2,3-Dihydroxy-3-methylbutanoate + NADP+ <=> 3-Hydroxy-3-methyl-2-oxobutanoic acid + NADPH + H+ (R04440, EC 1.1.1.86). Catalysed by ketol-acid reductoisomerase: ilvC.
* Alternative to steps 2-3: (S)-2-Acetolactate => (R)-2,3-Dihydroxy-3-methylbutanoate. (R)-2,3-Dihydroxy-3-methylbutanoate + NADP+ <=> (S)-2-Acetolactate + NADPH + H+ (R04439, EC 1.1.1.86). Catalysed by ketol-acid reductoisomerase: ilvC.
4) (R)-2,3-Dihydroxy-3-methylbutanoate => 3-Methyl-2-oxobutanoic acid. (R)-2,3-Dihydroxy-3-methylbutanoate <=> 3-Methyl-2-oxobutanoic acid + H2O (R04441, EC 4.2.1.9). Catalysed by dihydroxy-acid dehydratase: ilvD (I6J50_03890).
5) 3-Methyl-2-oxobutanoic acid <=> L-Valine. L-Valine + 2-Oxoglutarate <=> 3-Methyl-2-oxobutanoic acid + L-Glutamate (R01214, EC 2.6.1.42). Catalysed by branched-chain amino acid aminotransferase: I6J50_00380.
6) New starting compound: 2-Oxobutanoate => (S)-2-Aceto-2-hydroxybutanoate. Pyruvate + 2-Oxobutanoate <=> (S)-2-Aceto-2-hydroxybutanoate + CO2 (R08648, EC 2.2.1.6). Catalysed by acetolactate synthase I/II/III large subunit: ilvB; acetolactate synthase I/III small subunit: ilvN.
7) (S)-2-Aceto-2-hydroxybutanoate <=> (R)-3-Hydroxy-3-methyl-2-oxopentanoate (R05069, EC 1.1.1.86). Catalysed by ketol-acid reductoisomerase: ilvC.
8) (R)-3-Hydroxy-3-methyl-2-oxopentanoate => (R)-2,3-Dihydroxy-3-methylpentanoate. (R)-2,3-Dihydroxy-3-methylpentanoate + NADP+ <=> (R)-3-Hydroxy-3-methyl-2-oxopentanoate + NADPH + H+ (R05068, EC 1.1.1.86). Catalysed by ketol-acid reductoisomerase: ilvC.
9) (R)-2,3-Dihydroxy-3-methylpentanoate => (S)-3-Methyl-2-oxopentanoic acid. (R)-2,3-Dihydroxy-3-methylpentanoate <=> (S)-3-Methyl-2-oxopentanoic acid + H2O (R05070, EC 4.2.1.9). Catalysed by dihydroxy-acid dehydratase: ilvD.
10) (S)-3-Methyl-2-oxopentanoic acid <=> L-Isoleucine. L-Isoleucine + 2-Oxoglutarate <=> (S)-3-Methyl-2-oxopentanoic acid + L-Glutamate (R02199, EC 2.6.1.42). Catalysed by branched-chain amino acid aminotransferase: I6J50_00380.

[Lysine biosynthesis, DAP aminotransferase pathway, aspartate => lysine (module M00527, complete in this genome)]
1) L-Aspartate => 4-Phospho-L-aspartate. ATP + L-Aspartate <=> ADP + 4-Phospho-L-aspartate (R00480, EC 2.7.2.4). Catalysed by aspartate kinase: I6J50_03570; bifunctional aspartokinase / homoserine dehydrogenase 1: thrA (I6J50_12265).
2) 4-Phospho-L-aspartate => L-Aspartate 4-semialdehyde. L-Aspartate 4-semialdehyde + Orthophosphate + NADP+ <=> 4-Phospho-L-aspartate + NADPH + H+ (R02291, EC 1.2.1.11). Catalysed by aspartate-semialdehyde dehydrogenase: I6J50_00265.
3) L-Aspartate 4-semialdehyde => (2S,4S)-4-Hydroxy-2,3,4,5-tetrahydrodipicolinate. L-Aspartate 4-semialdehyde + Pyruvate <=> (2S,4S)-4-Hydroxy-2,3,4,5-tetrahydrodipicolinate + H2O (R10147, EC 4.3.3.7). Catalysed by 4-hydroxy-tetrahydrodipicolinate synthase: I6J50_06310.
4) (2S,4S)-4-Hydroxy-2,3,4,5-tetrahydrodipicolinate => 2,3,4,5-Tetrahydrodipicolinate. 2,3,4,5-Tetrahydrodipicolinate + NAD+ + H2O <=> (2S,4S)-4-Hydroxy-2,3,4,5-tetrahydrodipicolinate + NADH + H+ (R04198, EC 1.17.1.8). Catalysed by 4-hydroxy-tetrahydrodipicolinate reductase: dapB (I6J50_14450). Alternatively: 2,3,4,5-Tetrahydrodipicolinate + NADP+ + H2O <=> (2S,4S)-4-Hydroxy-2,3,4,5-tetrahydrodipicolinate + NADPH + H+ (R04199, EC 1.17.1.8). Catalysed by 4-hydroxy-tetrahydrodipicolinate reductase: dapB.
5) 2,3,4,5-Tetrahydrodipicolinate => LL-2,6-Diaminoheptanedioate. LL-2,6-Diaminoheptanedioate + 2-Oxoglutarate <=> 2,3,4,5-Tetrahydrodipicolinate + L-Glutamate + H2O (R07613, EC 2.6.1.83). Catalysed by LL-diaminopimelate aminotransferase: I6J50_02635, I6J50_02900, I6J50_03495.
6) LL-2,6-Diaminoheptanedioate <=> meso-2,6-Diaminoheptanedioate (R02735, EC 5.1.1.7). Catalysed by diaminopimelate epimerase: I6J50_02895.
7) meso-2,6-Diaminoheptanedioate => L-Lysine. meso-2,6-Diaminoheptanedioate <=> L-Lysine + CO2 (R00451, EC 4.1.1.20). Catalysed by diaminopimelate decarboxylase: lysA (I6J50_03565).

[Histidine biosynthesis, PRPP => histidine (module M00026, complete in this genome)]
1) 5-Phospho-alpha-D-ribose 1-diphosphate => 1-(5-Phospho-D-ribosyl)-ATP. 1-(5-Phospho-D-ribosyl)-ATP + Diphosphate <=> ATP + 5-Phospho-alpha-D-ribose 1-diphosphate (R01071, EC 2.4.2.17). Catalysed by ATP phosphoribosyltransferase: I6J50_03735.
2) 1-(5-Phospho-D-ribosyl)-ATP => Phosphoribosyl-AMP. 1-(5-Phospho-D-ribosyl)-ATP + H2O <=> Phosphoribosyl-AMP + Diphosphate (R04035, EC 3.6.1.31). Catalysed by phosphoribosyl-AMP cyclohydrolase / phosphoribosyl-ATP pyrophosphohydrolase: I6J50_03580.
3) Phosphoribosyl-AMP => 5-(5-Phospho-D-ribosylaminoformimino)-1-(5-phosphoribosyl)-imidazole-4-carboxamide. Phosphoribosyl-AMP + H2O <=> 5-(5-Phospho-D-ribosylaminoformimino)-1-(5-phosphoribosyl)-imidazole-4-carboxamide (R04037, EC 3.5.4.19). Catalysed by phosphoribosyl-AMP cyclohydrolase / phosphoribosyl-ATP pyrophosphohydrolase: I6J50_03580.
4) 5-(5-Phospho-D-ribosylaminoformimino)-1-(5-phosphoribosyl)-imidazole-4-carboxamide <=> N-(5'-Phospho-D-1'-ribulosylformimino)-5-amino-1-(5''-phospho-D-ribosyl)-4-imidazolecarboxamide (R04640, EC 5.3.1.16). Catalysed by phosphoribosylformimino-5-aminoimidazole carboxamide ribotide isomerase: hisA (I6J50_03590).
5) N-(5'-Phospho-D-1'-ribulosylformimino)-5-amino-1-(5''-phospho-D-ribosyl)-4-imidazolecarboxamide => D-erythro-1-(Imidazol-4-yl)glycerol 3-phosphate. N-(5'-Phospho-D-1'-ribulosylformimino)-5-amino-1-(5''-phospho-D-ribosyl)-4-imidazolecarboxamide + L-Glutamine <=> D-erythro-1-(Imidazol-4-yl)glycerol 3-phosphate + 1-(5'-Phosphoribosyl)-5-amino-4-imidazolecarboxamide + L-Glutamate (R04558, EC 4.3.2.10). Catalysed by imidazole glycerol-phosphate synthase subunit HisF: hisF (I6J50_03585); imidazole glycerol-phosphate synthase subunit HisH: hisH (I6J50_03595).
6) D-erythro-1-(Imidazol-4-yl)glycerol 3-phosphate => 3-(Imidazol-4-yl)-2-oxopropyl phosphate. D-erythro-1-(Imidazol-4-yl)glycerol 3-phosphate <=> 3-(Imidazol-4-yl)-2-oxopropyl phosphate + H2O (R03457, EC 4.2.1.19). Catalysed by imidazoleglycerol-phosphate dehydratase / histidinol-phosphatase: hisB (I6J50_03720).
7) 3-(Imidazol-4-yl)-2-oxopropyl phosphate => L-Histidinol phosphate. L-Histidinol phosphate + 2-Oxoglutarate <=> 3-(Imidazol-4-yl)-2-oxopropyl phosphate + L-Glutamate (R03243, EC 2.6.1.9). Catalysed by histidinol-phosphate aminotransferase: hisC (I6J50_03725).
8) L-Histidinol phosphate => L-Histidinol. L-Histidinol phosphate + H2O <=> L-Histidinol + Orthophosphate (R03013, EC 3.1.3.15). Catalysed by imidazoleglycerol-phosphate dehydratase / histidinol-phosphatase: hisB.
9) L-Histidinol => L-Histidinal. L-Histidinol + NAD+ <=> L-Histidinal + NADH + H+ (R03012, EC 1.1.1.23). Catalysed by histidinol dehydrogenase: hisD (I6J50_03730).
10) L-Histidinal => L-Histidine. L-Histidinal + H2O + NAD+ <=> L-Histidine + NADH + H+ (R01163, EC 1.1.1.23). Catalysed by histidinol dehydrogenase: hisD.

[Tryptophan biosynthesis, chorismate => tryptophan (module M00023, complete in this genome)]
1) Chorismate => Anthranilate. Chorismate + Ammonia <=> Anthranilate + Pyruvate + H2O (R00985, EC 4.1.3.27). Catalysed by anthranilate synthase component I: I6J50_03250; anthranilate synthase component II: I6J50_03245. Alternatively: Chorismate + L-Glutamine <=> Anthranilate + Pyruvate + L-Glutamate (R00986, EC 4.1.3.27). Catalysed by anthranilate synthase component I: I6J50_03250; anthranilate synthase component II: I6J50_03245.
2) Anthranilate => N-(5-Phospho-D-ribosyl)anthranilate. N-(5-Phospho-D-ribosyl)anthranilate + Diphosphate <=> Anthranilate + 5-Phospho-alpha-D-ribose 1-diphosphate (R01073, EC 2.4.2.18). Catalysed by anthranilate phosphoribosyltransferase: trpD (I6J50_03240).
3) N-(5-Phospho-D-ribosyl)anthranilate <=> 1-(2-Carboxyphenylamino)-1-deoxy-D-ribulose 5-phosphate (R03509, EC 5.3.1.24). Catalysed by phosphoribosylanthranilate isomerase: I6J50_03230.
4) 1-(2-Carboxyphenylamino)-1-deoxy-D-ribulose 5-phosphate => Indoleglycerol phosphate. 1-(2-Carboxyphenylamino)-1-deoxy-D-ribulose 5-phosphate <=> Indoleglycerol phosphate + CO2 + H2O (R03508, EC 4.1.1.48). Catalysed by indole-3-glycerol phosphate synthase: trpC (I6J50_03235).
5) Indoleglycerol phosphate => L-Tryptophan. L-Serine + Indoleglycerol phosphate <=> L-Tryptophan + D-Glyceraldehyde 3-phosphate + H2O (R02722, EC 4.2.1.20). Catalysed by tryptophan synthase alpha chain: I6J50_03225; tryptophan synthase beta chain: trpB (I6J50_03255); tryptophan synthase beta chain: I6J50_02975.

[Glycolysis, core module involving three-carbon compounds (module M00002, complete in this genome)]
1) Glycerone phosphate <=> D-Glyceraldehyde 3-phosphate. D-Glyceraldehyde 3-phosphate <=> Glycerone phosphate (R01015, EC 5.3.1.1). Catalysed by triosephosphate isomerase (TIM): I6J50_17180.
2) D-Glyceraldehyde 3-phosphate <=> 3-Phospho-D-glyceroyl phosphate. D-Glyceraldehyde 3-phosphate + Orthophosphate + NAD+ <=> 3-Phospho-D-glyceroyl phosphate + NADH + H+ (R01061, EC 1.2.1.12). Catalysed by glyceraldehyde 3-phosphate dehydrogenase (phosphorylating): gap (I6J50_03410).
3) 3-Phospho-D-glyceroyl phosphate <=> 3-Phospho-D-glycerate. ATP + 3-Phospho-D-glycerate <=> ADP + 3-Phospho-D-glyceroyl phosphate (R01512, EC 2.7.2.3). Catalysed by phosphoglycerate kinase: I6J50_00845.
4) 3-Phospho-D-glycerate <=> 2-Phospho-D-glycerate. 2-Phospho-D-glycerate <=> 3-Phospho-D-glycerate (R01518, EC 5.4.2.12). Catalysed by 2,3-bisphosphoglycerate-independent phosphoglycerate mutase: I6J50_16675; 2,3-bisphosphoglycerate-independent phosphoglycerate mutase: I6J50_12260.
5) 2-Phospho-D-glycerate <=> Phosphoenolpyruvate. 2-Phospho-D-glycerate <=> Phosphoenolpyruvate + H2O (R00658, EC 4.2.1.11). Catalysed by enolase 1/2/3: eno (I6J50_14800).
6) Phosphoenolpyruvate => Pyruvate. ATP + Pyruvate <=> ADP + Phosphoenolpyruvate (R00200, EC 2.7.1.40). Catalysed by pyruvate kinase: pyk (I6J50_16250).

[Isoleucine biosynthesis, pyruvate => 2-oxobutanoate (module M00535, complete in this genome)]
1) Pyruvate => (R)-2-Methylmalate. Acetyl-CoA + Pyruvate + H2O <=> (R)-2-Methylmalate + CoA (R07399, EC 2.3.3.21). Catalysed by (R)-citramalate synthase: I6J50_12055.
2) (R)-2-Methylmalate => 2-Methylmaleate. (R)-2-Methylmalate <=> 2-Methylmaleate + H2O (R03896, EC 4.2.1.35). Catalysed by 3-isopropylmalate/(R)-2-methylmalate dehydratase large subunit: leuC (I6J50_12065); 3-isopropylmalate/(R)-2-methylmalate dehydratase small subunit: leuD (I6J50_12060).
3) 2-Methylmaleate => D-erythro-3-Methylmalate. 2-Methylmaleate + H2O <=> D-erythro-3-Methylmalate (R03898, EC 4.2.1.35). Catalysed by 3-isopropylmalate/(R)-2-methylmalate dehydratase large subunit: leuC; 3-isopropylmalate/(R)-2-methylmalate dehydratase small subunit: leuD.
4) D-erythro-3-Methylmalate => 2-Oxobutanoate. 2-Oxobutanoate + CO2 + NADH + H+ <=> D-erythro-3-Methylmalate + NAD+ (R00994, EC 1.1.1.85). Catalysed by 3-isopropylmalate dehydrogenase: leuB (I6J50_12050).

[Serine biosynthesis, glycerate-3P => serine (module M00020, complete in this genome)]
1) 3-Phospho-D-glycerate <=> 3-Phosphonooxypyruvate. 3-Phospho-D-glycerate + NAD+ <=> 3-Phosphonooxypyruvate + NADH + H+ (R01513, EC 1.1.1.95). Catalysed by D-3-phosphoglycerate dehydrogenase / 2-oxoglutarate reductase: I6J50_04930.
2) 3-Phosphonooxypyruvate <=> O-Phospho-L-serine. O-Phospho-L-serine + 2-Oxoglutarate <=> 3-Phosphonooxypyruvate + L-Glutamate (R04173, EC 2.6.1.52). Catalysed by phosphoserine aminotransferase: serC (I6J50_04925).
3) O-Phospho-L-serine => L-Serine. O-Phospho-L-serine + H2O <=> L-Serine + Orthophosphate (R00582, EC 3.1.3.3). Catalysed by phosphoserine phosphatase: serB (I6J50_06005).

[Citrate cycle, first carbon oxidation, oxaloacetate => 2-oxoglutarate (module M00010, complete in this genome)]
1) Oxaloacetate + Acetyl-CoA => Citrate. Citrate + CoA <=> Acetyl-CoA + H2O + Oxaloacetate (R00351, EC 2.3.3.1, 2.3.3.5). Catalysed by citrate synthase: I6J50_01385.
2) Citrate => Isocitrate. Citrate <=> cis-Aconitate + H2O (R01325, EC 4.2.1.3). Catalysed by aconitate hydratase: I6J50_01375. Then: Isocitrate <=> cis-Aconitate + H2O (R01900, EC 4.2.1.3). Catalysed by aconitate hydratase: I6J50_01375. Alternatively: Citrate <=> Isocitrate (R01324, EC 4.2.1.3). Catalysed by aconitate hydratase: I6J50_01375.
3) Isocitrate => 2-Oxoglutarate. Isocitrate + NADP+ <=> Oxalosuccinate + NADPH + H+ (R01899, EC 1.1.1.42). Catalysed by isocitrate dehydrogenase: icd (I6J50_01380). Then: Oxalosuccinate <=> 2-Oxoglutarate + CO2 (R00268, EC 1.1.1.42). Catalysed by isocitrate dehydrogenase: icd. Alternatively: Isocitrate + NADP+ <=> 2-Oxoglutarate + CO2 + NADPH + H+ (R00267, EC 1.1.1.42). Catalysed by isocitrate dehydrogenase: icd.

[Proline biosynthesis, glutamate => proline (module M00015, complete in this genome)]
1) L-Glutamate => L-Glutamyl 5-phosphate. ATP + L-Glutamate <=> ADP + L-Glutamyl 5-phosphate (R00239, EC 2.7.2.11). Catalysed by glutamate 5-kinase: proB (I6J50_11250).
2) L-Glutamyl 5-phosphate => L-Glutamate 5-semialdehyde. L-Glutamate 5-semialdehyde + Orthophosphate + NADP+ <=> L-Glutamyl 5-phosphate + NADPH + H+ (R03313, EC 1.2.1.41). Catalysed by glutamate-5-semialdehyde dehydrogenase: I6J50_11245.
3) L-Glutamate 5-semialdehyde => (S)-1-Pyrroline-5-carboxylate. L-Glutamate 5-semialdehyde <=> (S)-1-Pyrroline-5-carboxylate + H2O (R03314). Non-enzymatic.
4) (S)-1-Pyrroline-5-carboxylate => L-Proline. L-Proline + NADP+ <=> (S)-1-Pyrroline-5-carboxylate + NADPH + H+ (R01251, EC 1.5.1.2). Catalysed by pyrroline-5-carboxylate reductase: proC (I6J50_13565).

[Cysteine biosynthesis, serine => cysteine (module M00021, complete in this genome)]
1) L-Serine => O-Acetyl-L-serine. L-Serine + Acetyl-CoA <=> O-Acetyl-L-serine + CoA (R00586, EC 2.3.1.30). Catalysed by serine O-acetyltransferase: I6J50_15035.
2) O-Acetyl-L-serine + Hydrogen sulfide => L-Cysteine. O-Acetyl-L-serine + Hydrogen sulfide <=> L-Cysteine + Acetate (R00897, EC 2.5.1.47). Catalysed by cysteine synthase: cysK (I6J50_11665).

[Methionine biosynthesis, aspartate => homoserine => methionine (module M00017, partly present)]
1) L-Aspartate => 4-Phospho-L-aspartate. Reaction R00480 (I6J50_03570, thrA), as in step 1 of module M00527.
2) 4-Phospho-L-aspartate => L-Aspartate 4-semialdehyde. Reaction R02291 (I6J50_00265), as in step 2 of module M00527.
3) L-Aspartate 4-semialdehyde => L-Homoserine. L-Homoserine + NAD+ <=> L-Aspartate 4-semialdehyde + NADH + H+ (R01773, EC 1.1.1.3). Catalysed by bifunctional aspartokinase / homoserine dehydrogenase 1: thrA. Alternatively: L-Homoserine + NADP+ <=> L-Aspartate 4-semialdehyde + NADPH + H+ (R01775, EC 1.1.1.3). Catalysed by bifunctional aspartokinase / homoserine dehydrogenase 1: thrA.
4) L-Homoserine => O-Succinyl-L-homoserine. Succinyl-CoA + L-Homoserine <=> CoA + O-Succinyl-L-homoserine (R01777, EC 2.3.1.46). Catalysed by homoserine O-succinyltransferase/O-acetyltransferase: metA (I6J50_12430).
5) O-Succinyl-L-homoserine => L-Cystathionine. Reaction R03260. No gene is listed for this step.
6) From the product of step 3: L-Homoserine => O-Phospho-L-homoserine. Reaction R01771. No gene is listed for this step.
7) O-Phospho-L-homoserine => L-Cystathionine. Reaction R13363. No gene is listed for this step.
8) L-Cystathionine => L-Homocysteine. L-Cystathionine + H2O <=> L-Homocysteine + Ammonia + Pyruvate (R01286, EC 4.4.1.13). Catalysed by cysteine-S-conjugate beta-lyase: I6J50_02650.
9) L-Homocysteine => L-Methionine. 5-Methyltetrahydrofolate + L-Homocysteine <=> Tetrahydrofolate + L-Methionine (R00946, EC 2.1.1.13). Catalysed by 5-methyltetrahydrofolate--homocysteine methyltransferase: metH (I6J50_02785).

[Arginine biosynthesis, glutamate => acetylcitrulline => arginine (module M00845, partly present)]
1) L-Glutamate => N-Acetyl-L-glutamate. Reaction R00259. No gene is listed for this step.
2) N-Acetyl-L-glutamate => N-Acetyl-L-glutamate 5-phosphate. ATP + N-Acetyl-L-glutamate <=> ADP + N-Acetyl-L-glutamate 5-phosphate (R02649, EC 2.7.2.8). Catalysed by acetylglutamate kinase: argB (I6J50_16565).
3) N-Acetyl-L-glutamate 5-phosphate => N-Acetyl-L-glutamate 5-semialdehyde. N-Acetyl-L-glutamate 5-semialdehyde + Orthophosphate + NADP+ <=> N-Acetyl-L-glutamate 5-phosphate + NADPH + H+ (R03443, EC 1.2.1.38). Catalysed by N-acetyl-gamma-glutamyl-phosphate reductase: I6J50_13555.
4) N-Acetyl-L-glutamate 5-semialdehyde => N-Acetylornithine. N-Acetylornithine + 2-Oxoglutarate <=> N-Acetyl-L-glutamate 5-semialdehyde + L-Glutamate (R02283, EC 2.6.1.11). Catalysed by acetylornithine/N-succinyldiaminopimelate aminotransferase: I6J50_13560.
5) N-Acetylornithine + Carbamoyl phosphate => N-Acetyl-L-citrulline. Reaction R07245. No gene is listed for this step.
6) N-Acetyl-L-citrulline => L-Citrulline. N-Acetyl-L-citrulline + H2O <=> Acetate + L-Citrulline (R09107, EC 3.5.1.16). Catalysed by acetylornithine deacetylase: I6J50_16795.
7) L-Citrulline + L-Aspartate => N-(L-Arginino)succinate. ATP + L-Citrulline + L-Aspartate <=> AMP + Diphosphate + N-(L-Arginino)succinate (R01954, EC 6.3.4.5). Catalysed by argininosuccinate synthase: I6J50_13550.
8) N-(L-Arginino)succinate => L-Arginine + Fumarate. N-(L-Arginino)succinate <=> Fumarate + L-Arginine (R01086, EC 4.3.2.1). Catalysed by argininosuccinate lyase: argH (I6J50_16330).

[Shikimate pathway, phosphoenolpyruvate + erythrose-4P => chorismate (module M00022, partly present)]
1) Phosphoenolpyruvate + D-Erythrose 4-phosphate => 2-Dehydro-3-deoxy-D-arabino-heptonate 7-phosphate. Reaction R01826. No gene is listed for this step.
2) 2-Dehydro-3-deoxy-D-arabino-heptonate 7-phosphate => 3-Dehydroquinate. 2-Dehydro-3-deoxy-D-arabino-heptonate 7-phosphate <=> 3-Dehydroquinate + Orthophosphate (R03083, EC 4.2.3.4). Catalysed by 3-dehydroquinate synthase: aroB (I6J50_17490).
3) 3-Dehydroquinate => 3-Dehydroshikimate. 3-Dehydroquinate <=> 3-Dehydroshikimate + H2O (R03084, EC 4.2.1.10). Catalysed by 3-dehydroquinate dehydratase II: aroQ (I6J50_16245).
4) 3-Dehydroshikimate => Shikimate. Reaction R02413. No gene is listed for this step.
5) Shikimate => Shikimate 3-phosphate. ATP + Shikimate <=> ADP + Shikimate 3-phosphate (R02412, EC 2.7.1.71). Catalysed by shikimate kinase: I6J50_16555.
6) Shikimate 3-phosphate => 5-O-(1-Carboxyvinyl)-3-phosphoshikimate. Phosphoenolpyruvate + Shikimate 3-phosphate <=> Orthophosphate + 5-O-(1-Carboxyvinyl)-3-phosphoshikimate (R03460, EC 2.5.1.19). Catalysed by 3-phosphoshikimate 1-carboxyvinyltransferase: I6J50_17465.
7) 5-O-(1-Carboxyvinyl)-3-phosphoshikimate => Chorismate. 5-O-(1-Carboxyvinyl)-3-phosphoshikimate <=> Chorismate + Orthophosphate (R01714, EC 4.2.3.5). Catalysed by chorismate synthase: aroC (I6J50_03265).

[Pentose phosphate pathway, non-oxidative phase, fructose-6P => ribose-5P (module M00007, partly present)]
1) D-Fructose 6-phosphate + D-Glyceraldehyde 3-phosphate <=> D-Erythrose 4-phosphate + D-Xylulose 5-phosphate (R01067, EC 2.2.1.1). Catalysed by transketolase: I6J50_02880.
2) D-Erythrose 4-phosphate + D-Fructose 6-phosphate <=> Sedoheptulose 7-phosphate + D-Glyceraldehyde 3-phosphate. Reaction R08575. No gene is listed for this step.
3) Sedoheptulose 7-phosphate + D-Glyceraldehyde 3-phosphate <=> D-Ribose 5-phosphate + D-Xylulose 5-phosphate (R01641, EC 2.2.1.1). Catalysed by transketolase: I6J50_02880.
4) D-Xylulose 5-phosphate <=> D-Ribulose 5-phosphate. D-Ribulose 5-phosphate <=> D-Xylulose 5-phosphate (R01529, EC 5.1.3.1). Catalysed by ribulose-phosphate 3-epimerase: I6J50_12205.
5) D-Ribulose 5-phosphate <=> D-Ribose 5-phosphate. D-Ribose 5-phosphate <=> D-Ribulose 5-phosphate (R01056, EC 5.3.1.6). Catalysed by ribose 5-phosphate isomerase B: rpiB (I6J50_02875).

[Phenylalanine biosynthesis, chorismate => phenylpyruvate => phenylalanine (module M00024, partly present)]
1) Chorismate <=> Prephenate (R01715, EC 5.4.99.5). Catalysed by chorismate mutase: I6J50_02630.
2) Prephenate => Phenylpyruvate. Prephenate <=> Phenylpyruvate + H2O + CO2 (R01373, EC 4.2.1.51). Catalysed by prephenate dehydratase: I6J50_02640.
3) Phenylpyruvate => L-Phenylalanine. L-Phenylalanine + 2-Oxoglutarate <=> Phenylpyruvate + L-Glutamate (R00694, EC 2.6.1.1, 2.6.1.9). Catalysed by aspartate aminotransferase: I6J50_03540, I6J50_11655; histidinol-phosphate aminotransferase: hisC.

[Cysteine biosynthesis, methionine => cysteine (module M00609, partly present)]
1) L-Methionine => S-Adenosyl-L-methionine. Orthophosphate + Diphosphate + S-Adenosyl-L-methionine <=> ATP + L-Methionine + H2O (R00177, EC 2.5.1.6). Catalysed by S-adenosylmethionine synthetase: I6J50_14660.
2) S-Adenosyl-L-methionine => S-Adenosyl-L-homocysteine. Reaction R10404. No gene is listed for this step.
3) S-Adenosyl-L-homocysteine => S-Ribosyl-L-homocysteine. S-Adenosyl-L-homocysteine + H2O <=> S-Ribosyl-L-homocysteine + Adenine (R00194, EC 3.2.2.9). Catalysed by adenosylhomocysteine nucleosidase: I6J50_15465.
4) S-Ribosyl-L-homocysteine => L-Homocysteine. S-Ribosyl-L-homocysteine <=> (S)-4,5-Dihydroxypentane-2,3-dione + L-Homocysteine (R01291, EC 4.4.1.21). Catalysed by S-ribosylhomocysteine lyase: I6J50_15460.
5) L-Homocysteine => L-Cystathionine. Reaction R10305. No gene is listed for this step.
6) L-Cystathionine => L-Cysteine. Reaction R01001. No gene is listed for this step.

[Formaldehyde assimilation, ribulose monophosphate pathway (module M00345, partly present)]
1) D-Ribulose 5-phosphate + Formaldehyde <=> D-arabino-Hex-3-ulose 6-phosphate. Reaction R05338. No gene is listed for this step.
2) D-arabino-Hex-3-ulose 6-phosphate <=> D-Fructose 6-phosphate. Reaction R05339. No gene is listed for this step.
3) D-Fructose 6-phosphate <=> D-Fructose 1,6-bisphosphate. ATP + D-Fructose 6-phosphate <=> ADP + D-Fructose 1,6-bisphosphate (R00756, EC 2.7.1.11). Catalysed by 6-phosphofructokinase 1: pfkA (I6J50_00045), pfkA (I6J50_00760); ATP-dependent phosphofructokinase / diphosphate-dependent phosphofructokinase: I6J50_15220.
4) D-Fructose 1,6-bisphosphate <=> D-Glyceraldehyde 3-phosphate. D-Fructose 1,6-bisphosphate <=> Glycerone phosphate + D-Glyceraldehyde 3-phosphate (R01068, EC 4.1.2.13). Catalysed by fructose-bisphosphate aldolase, class II: I6J50_00505.

[Further reactions]
* N-Succinyl-2-L-amino-6-oxoheptanedioate => N-Succinyl-LL-2,6-diaminoheptanedioate. N-Succinyl-LL-2,6-diaminoheptanedioate + 2-Oxoglutarate <=> N-Succinyl-2-L-amino-6-oxoheptanedioate + L-Glutamate (R04475, EC 2.6.1.17). Catalysed by acetylornithine/N-succinyldiaminopimelate aminotransferase: I6J50_13560.
* L-2-Amino-6-oxoheptanedioate => meso-2,6-Diaminoheptanedioate. meso-2,6-Diaminoheptanedioate + NADP+ + H2O <=> L-2-Amino-6-oxoheptanedioate + Ammonia + NADPH + H+ (R02755, EC 1.4.1.16). Catalysed by diaminopimelate dehydrogenase: I6J50_17120.
* N-Acetylornithine => L-Ornithine. N-Acetylornithine + H2O <=> Acetate + L-Ornithine (R00669, EC 3.5.1.16). Catalysed by acetylornithine deacetylase: I6J50_16795.
* O-Phospho-L-homoserine => L-Threonine. O-Phospho-L-homoserine + H2O <=> L-Threonine + Orthophosphate (R01466, EC 4.2.3.1). Catalysed by threonine synthase: thrC (I6J50_12255).
* 3-(4-Hydroxyphenyl)pyruvate => L-Tyrosine. L-Tyrosine + 2-Oxoglutarate <=> 3-(4-Hydroxyphenyl)pyruvate + L-Glutamate (R00734, EC 2.6.1.1, 2.6.1.9). Catalysed by aspartate aminotransferase: I6J50_03540, I6J50_11655; histidinol-phosphate aminotransferase: hisC.
* L-Arogenate => L-Phenylalanine. L-Arogenate <=> L-Phenylalanine + H2O + CO2 (R00691, EC 4.2.1.51). Catalysed by prephenate dehydratase: I6J50_02640.
* D-Ribose 5-phosphate => 5-Phospho-alpha-D-ribose 1-diphosphate. ATP + D-Ribose 5-phosphate <=> AMP + 5-Phospho-alpha-D-ribose 1-diphosphate (R01049, EC 2.7.6.1). Catalysed by ribose-phosphate pyrophosphokinase: I6J50_04840.
* Pyruvate => Oxaloacetate. ATP + Pyruvate + HCO3- <=> ADP + Orthophosphate + Oxaloacetate (R00344, EC 6.4.1.1). Catalysed by pyruvate carboxylase subunit B: I6J50_11600.
* 3-Methyl-2-oxobutanoic acid => alpha-Isopropylmalate. alpha-Isopropylmalate + CoA <=> Acetyl-CoA + 3-Methyl-2-oxobutanoic acid + H2O (R01213, EC 2.3.3.13). Catalysed by 2-isopropylmalate synthase: I6J50_12070.
* alpha-Isopropylmalate => (2R,3S)-3-Isopropylmalate. (2R,3S)-3-Isopropylmalate <=> alpha-Isopropylmalate (R10170, EC 4.2.1.33). Catalysed by 3-isopropylmalate/(R)-2-methylmalate dehydratase large subunit: leuC; 3-isopropylmalate/(R)-2-methylmalate dehydratase small subunit: leuD.
* (2R,3S)-3-Isopropylmalate => 4-Methyl-2-oxopentanoate. (2R,3S)-3-Isopropylmalate + NAD+ <=> 4-Methyl-2-oxopentanoate + CO2 + NADH + H+ (R10052, EC 1.1.1.85). Catalysed by 3-isopropylmalate dehydrogenase: leuB.
* L-Aspartate <=> Oxaloacetate. L-Aspartate + 2-Oxoglutarate <=> Oxaloacetate + L-Glutamate (R00355, EC 2.6.1.1). Catalysed by aspartate aminotransferase: I6J50_03540, I6J50_11655.
* L-Aspartate => L-Asparagine. ATP + L-Aspartate + Ammonia <=> AMP + Diphosphate + L-Asparagine (R00483, EC 6.3.1.1). Catalysed by aspartate--ammonia ligase: I6J50_01140.
* L-Aspartate => L-Asparagine. ATP + L-Aspartate + L-Glutamine + H2O <=> AMP + Diphosphate + L-Asparagine + L-Glutamate (R00578, EC 6.3.5.4). Catalysed by asparagine synthase (glutamine-hydrolysing): asnB (I6J50_02890).
* L-Glutamate => L-Glutamine. ATP + L-Glutamate + Ammonia <=> ADP + Orthophosphate + L-Glutamine (R00253, EC 6.3.1.2). Catalysed by glutamine synthetase: I6J50_02905, I6J50_03490.
* L-Glutamine => L-Glutamate. 2 L-Glutamate + NADP+ <=> L-Glutamine + 2-Oxoglutarate + NADPH + H+ (R00114, EC 1.4.1.13). Catalysed by glutamate synthase (NADPH) large chain: gltB (I6J50_02885); glutamate synthase (NADPH) small chain: I6J50_02490.
* L-Threonine <=> Glycine. L-Threonine <=> Glycine + Acetaldehyde (R00751, EC 4.1.2.48). Catalysed by threonine aldolase: I6J50_07990.
* Glycine <=> L-Serine. 5,10-Methylenetetrahydrofolate + Glycine + H2O <=> Tetrahydrofolate + L-Serine (R00945, EC 2.1.2.1). Catalysed by glycine hydroxymethyltransferase: I6J50_06640.
* L-Serine => Pyruvate. L-Serine <=> Pyruvate + Ammonia (R00220, EC 4.3.1.17). Catalysed by L-serine dehydratase: I6J50_02950.
* (S)-1-Pyrroline-5-carboxylate => L-Proline. L-Proline + NAD+ <=> (S)-1-Pyrroline-5-carboxylate + NADH + H+ (R01248, EC 1.5.1.2). Catalysed by pyrroline-5-carboxylate reductase: proC.
* O-Phospho-L-serine => L-Cysteine. O-Phospho-L-serine + Hydrogen sulfide <=> L-Cysteine + Orthophosphate (R07274, EC 2.5.1.47). Catalysed by cysteine synthase: cysK.
* L-Histidinol => L-Histidine. L-Histidinol + 2 NAD+ + H2O <=> L-Histidine + 2 NADH + 2 H+ (R01158, EC 1.1.1.23). Catalysed by histidinol dehydrogenase: hisD.
* L-Leucine <=> 4-Methyl-2-oxopentanoate. L-Leucine + 2-Oxoglutarate <=> 4-Methyl-2-oxopentanoate + L-Glutamate (R01090, EC 2.6.1.42). Catalysed by branched-chain amino acid aminotransferase: I6J50_00380.

[Modules complete in this genome]
* Lysine biosynthesis, DAP dehydrogenase pathway, aspartate => lysine (M00526)
* Lysine biosynthesis, DAP aminotransferase pathway, aspartate => lysine (M00527)
* Valine/isoleucine biosynthesis, pyruvate => valine / 2-oxobutanoate => isoleucine (M00019)
* Serine biosynthesis, glycerate-3P => serine (M00020)
* Cysteine biosynthesis, serine => cysteine (M00021)
* Tryptophan biosynthesis, chorismate => tryptophan (M00023)
* Histidine biosynthesis, PRPP => histidine (M00026)
* Citrate cycle, first carbon oxidation, oxaloacetate => 2-oxoglutarate (M00010)
* Glycolysis, core module involving three-carbon compounds (M00002)
* PRPP biosynthesis, ribose-5P => PRPP (M00005)
* Proline biosynthesis, glutamate => proline (M00015)
* Isoleucine biosynthesis, pyruvate => 2-oxobutanoate (M00535)
* Leucine biosynthesis, 2-oxoisovalerate => 2-oxoisocaproate (M00432)
